Streptomycin biosynthesis in Streptococcus suis BM407
Subsystem of 568814.3 (emmamglass/Bacterial_Pathogens_GENRE_Database), a genome-scale metabolic model of Streptococcus suis BM407. It holds 6 reactions and 12 genes.
The model file names no subsystems; reactions are grouped by the subsystem or pathway that their identifiers have in BiGG, VMH, KEGG or MetaCyc, so a group may be only a fragment of its pathway.
Gene identifiers with a prefix, such as cbe:Cbei_4565, appear to be sequence matches in KEGG and can belong to other species.

1. Hexokinase, EC 2.7.1.1, 2.7.1.2
   ATP + D-Glucose <=> D-glucose-6-phosphate + ADP + H+  (cytosol)
   Genes: cbe:Cbei_4565 or myl:C3E77_01360 or jas:FJQ89_01375 or ssb:SSUBM407_0511 or sui:SSUJS14_0202 or pand:DRB87_05290 or ssb:SSUBM407_1060

2. Myo-Inositol-1(Or 4)-Monophosphatase, EC 3.1.3.25
   Inositol 3-phosphate + H2O => Phosphate + L-Inositol  (cytosol)
   Genes: ssb:SSUBM407_0829

3. Dttp:Alpha-D-Glucose-1-Phosphate Thymidylyltransferase, EC 2.7.7.24
   Glucose-1-phosphate + TTP <=> PPi + dTDPglucose  (cytosol)
   Genes: ssb:SSUBM407_0656

4. Dtdp-Glucose 4,6-Dehydratase, EC 4.2.1.46
   dTDPglucose => H2O + dTDP-4-oxo-6-deoxy-D-glucose  (cytosol)
   Genes: ssb:SSUBM407_0659

5. dTDP-4-dehydro-6-deoxy-D-glucose 3,5-epimerase, EC 5.1.3.13
   dTDP-4-oxo-6-deoxy-D-glucose <=> dTDP-4-oxo-L-rhamnose  (cytosol)
   Genes: ssb:SSUBM407_0657

6. Dtdp-4-Dehydrorhamnose Reductase, EC 1.1.1.133
   dTDP-4-oxo-L-rhamnose + NADPH + H+ <=> dTDP-rhamnose + NADP  (cytosol)
   Genes: ssb:SSUBM407_0660

Genes: ssb:SSUBM407_0660, ssb:SSUBM407_0657, cbe:Cbei_4565, myl:C3E77_01360, jas:FJQ89_01375, ssb:SSUBM407_0511, sui:SSUJS14_0202, pand:DRB87_05290, ssb:SSUBM407_1060, ssb:SSUBM407_0829, ssb:SSUBM407_0656, ssb:SSUBM407_0659